One subsystem of Lactobacillus paracasei NRIC 1981 (Tjmoutinho/Lactobacillus), a genome-scale metabolic model of Lacticaseibacillus paracasei NRIC 1981: 3 reactions and 4 genes.
The model file names no subsystems; reactions are grouped by the subsystem or pathway that their identifiers have in BiGG, VMH, KEGG or MetaCyc, so a group may be only a fragment of its pathway.

- ATP + Acetate <-> ADP + Acetylphosphate in the cytosol. ATP:acetate phosphotransferase (EC 2.7.2.1, 2.7.2.15), encoded by 1435040_._3_._peg_._1632 or 1435040_._3_._peg_._1651.
- Phosphate + Acetyl-CoA <-> CoA + Acetylphosphate in the cytosol. acetyl-CoA:phosphate acetyltransferase (EC 2.3.1.8), encoded by 1435040_._3_._peg_._2157.
- L-Arginine + Taurine <-> Ornithine + Taurocyamine in the cytosol. L-arginine:taurine amidinotransferase (EC 2.1.4.1), encoded by 1435040_._3_._peg_._1241.

Subsystem: Taurine and hypotaurine metabolism